# Cardiolipin Biosynthesis CL(20:2(11Z,14Z)/18:0/18:4(6Z,9Z,12Z,15Z)/22:6(4Z,7Z,10Z,13Z,16Z,19Z)) (SMP0238248)

Organism: Homo sapiens
Category: Metabolite Pathway / Metabolic

## Description
Cardiolipin (CL) is an important component of the inner mitochondrial membrane where it constitutes about 20% of the total lipid composition. It is essential for the optimal function of numerous enzymes that are involved in mitochondrial energy metabolism (Wikipedia). Cardiolipin biosynthesis occurs mainly in the mitochondria, but there also exists an alternative synthesis route for CDP-diacylglycerol that takes place in the endoplasmic reticulum. This second route may supplement this pathway. All membrane-localized enzymes are coloured dark green in the image. First, dihydroxyacetone phosphate (or glycerone phosphate) from glycolysis is used by the cytosolic enzyme glycerol-3-phosphate dehydrogenase [NAD(+)] to synthesize sn-glycerol 3-phosphate. Second, the mitochondrial outer membrane enzyme glycerol-3-phosphate acyltransferase esterifies an acyl-group to the sn-1 position of sn-glycerol 3-phosphate to form 1-acyl-sn-glycerol 3-phosphate (lysophosphatidic acid or LPA). Third, the enzyme 1-acyl-sn-glycerol-3-phosphate acyltransferase converts LPA into phosphatidic acid (PA or 1,2-diacyl-sn-glycerol 3-phosphate) by esterifying an acyl-group to the sn-2 position of the glycerol backbone. PA is then transferred to the inner mitochondrial membrane to continue cardiolipin synthesis. Fourth, magnesium-dependent phosphatidate cytidylyltransferase catalyzes the conversion of PA into CDP-diacylglycerol. Fifth, CDP-diacylglycerol--glycerol-3-phosphate 3-phosphatidyltransferase synthesizes phosphatidylglycerophosphate (PGP). Sixth, phosphatidylglycerophosphatase and protein-tyrosine phosphatase dephosphorylates PGP to form phosphatidylglycerol (PG). Last, cardiolipin synthase catalyzes the synthesis of cardiolipin by transferring a phosphatidyl group from a second CDP-diacylglycerol to PG. It requires a divalent metal cation cofactor.

## Reactions among these elements
1. Dihydroxyacetone phosphate + NADH => Glycerol 3-phosphate + NAD; enzyme: Glycerol-3-phosphate dehydrogenase [NAD(+)], cytoplasmic (GPD1)
2. Eicosadienoyl-CoA + Glycerol 3-phosphate => Coenzyme A + LysoPA(20:2(11Z,14Z)/0:0); enzyme: Glycerol-3-phosphate acyltransferase (GPAM)

## Proteins
Glycerol-3-phosphate dehydrogenase [NAD(+)], cytoplasmic (GPD1, P21695); 1-Acyl-sn-glycerol-3-phosphate acyltransferase epsilon (AGPAT5, Q9NUQ2); Phosphatidate cytidylyltransferase 2 (CDS2, O95674); CDP-diacylglycerol--glycerol-3-phosphate 3-phosphatidyltransferase, mitochondrial (PGS1, Q32NB8); Phosphatidylglycerophosphatase and protein-tyrosine phosphatase 1 (PTPMT1, Q8WUK0); Cardiolipin synthase (CRLS1, Q9UJA2); Glycerol-3-phosphate acyltransferase

## Genes in the diagram
GPAM

## Metabolites
Coenzyme A; Cytidine monophosphate; Cytidine triphosphate; Dihydroxyacetone phosphate; Eicosadienoyl-CoA; Glycerol 3-phosphate; Hydrogen Ion; LysoPA(20:2(11Z,14Z)/0:0); NAD; NADH; PA(20:2(11Z,14Z)/18:0); PG(16:0/16:0); Phosphate; Pyrophosphate; Stearoyl-CoA; Water

## References
PMID 16678169, PMID 21173190, PMID 22409430, PMID 16460752, PMID 24549054, PMID 7772607, PMID 14702039, PMID 17974005